Lysine biosynthesis - Flavobacterium sp. CFS9
KEGG pathway flq00300
Organism: Flavobacterium sp. CFS9 (Prokaryotes > Bacteria > Bacteroidota > Flavobacterium)
Derived from the reference map by orthology, which does not show that the pathway is active here.
Only part of this genome's gene assignments is listed here.
Class: Metabolism > Amino acid metabolism

Lysine biosynthesis, DAP aminotransferase pathway, aspartate => lysine (module M00527, complete in this genome):
1) L-Aspartate => 4-Phospho-L-aspartate. ATP + L-Aspartate <=> ADP + 4-Phospho-L-aspartate (R00480, EC 2.7.2.4). Catalysed by bifunctional aspartokinase / homoserine dehydrogenase 1: CFS9_20390, thrA_1 (CFS9_20420), thrA_2 (CFS9_31780).
2) 4-Phospho-L-aspartate => L-Aspartate 4-semialdehyde. Reaction R02291.
3) L-Aspartate 4-semialdehyde => (2S,4S)-4-Hydroxy-2,3,4,5-tetrahydrodipicolinate. Reaction R10147.
4) (2S,4S)-4-Hydroxy-2,3,4,5-tetrahydrodipicolinate => 2,3,4,5-Tetrahydrodipicolinate. 2,3,4,5-Tetrahydrodipicolinate + NAD+ + H2O <=> (2S,4S)-4-Hydroxy-2,3,4,5-tetrahydrodipicolinate + NADH + H+ (R04198, EC 1.17.1.8). Catalysed by 4-hydroxy-tetrahydrodipicolinate reductase: dapB_1 (CFS9_08030), dapB_2 (CFS9_33950). Alternatively: 2,3,4,5-Tetrahydrodipicolinate + NADP+ + H2O <=> (2S,4S)-4-Hydroxy-2,3,4,5-tetrahydrodipicolinate + NADPH + H+ (R04199, EC 1.17.1.8). Catalysed by 4-hydroxy-tetrahydrodipicolinate reductase: dapB_1, dapB_2.
5) 2,3,4,5-Tetrahydrodipicolinate <=> LL-2,6-Diaminoheptanedioate. Reaction R07613.
6) LL-2,6-Diaminoheptanedioate <=> meso-2,6-Diaminoheptanedioate (R02735, EC 5.1.1.7). Catalysed by diaminopimelate epimerase: dapF (CFS9_06540).
7) meso-2,6-Diaminoheptanedioate => L-Lysine. Reaction R00451.

Further reactions:
- N-Succinyl-2-L-amino-6-oxoheptanedioate <=> N-Succinyl-LL-2,6-diaminoheptanedioate. N-Succinyl-LL-2,6-diaminoheptanedioate + 2-Oxoglutarate <=> N-Succinyl-2-L-amino-6-oxoheptanedioate + L-Glutamate (R04475, EC 2.6.1.17). Catalysed by acetylornithine/N-succinyldiaminopimelate aminotransferase: CFS9_31970.
- UDP-N-acetylmuramoyl-L-alanyl-gamma-D-glutamyl-meso-2,6-diaminopimelate => UDP-N-acetylmuramoyl-L-alanyl-D-glutamyl-6-carboxy-L-lysyl-D-alanyl-D-alanine. ATP + UDP-N-acetylmuramoyl-L-alanyl-gamma-D-glutamyl-meso-2,6-diaminopimelate + D-Alanyl-D-alanine <=> ADP + Orthophosphate + UDP-N-acetylmuramoyl-L-alanyl-D-glutamyl-6-carboxy-L-lysyl-D-alanyl-D-alanine (R04617, EC 6.3.2.10). Catalysed by UDP-N-acetylmuramoyl-tripeptide--D-alanyl-D-alanine ligase: CFS9_21100.
- L-Homoserine <=> L-Aspartate 4-semialdehyde. L-Homoserine + NAD+ <=> L-Aspartate 4-semialdehyde + NADH + H+ (R01773, EC 1.1.1.3). Catalysed by bifunctional aspartokinase / homoserine dehydrogenase 1: CFS9_20390, thrA_1, thrA_2.
- L-Homoserine <=> L-Aspartate 4-semialdehyde. L-Homoserine + NADP+ <=> L-Aspartate 4-semialdehyde + NADPH + H+ (R01775, EC 1.1.1.3). Catalysed by bifunctional aspartokinase / homoserine dehydrogenase 1: CFS9_20390, thrA_1, thrA_2.

Modules complete in this genome:
- Lysine biosynthesis, DAP aminotransferase pathway, aspartate => lysine (M00527)
